Path2Models BMID000000142089: Novobiocin biosynthesis
Organism: Xylella fastidiosa (strain GB514)
2 reactions and 3 genes.
The model assigns no subsystems; reactions are grouped by the KEGG pathway of their KEGG reaction, so a group may be only a fragment of its pathway. Arrows are two-way because the pipeline did not curate directions.

1. L-tyrosine:2-oxoglutarate aminotransferase (MNXR32524_i), EC 2.6.1.1, 2.6.1.5, 2.6.1.57, 2.6.1.9
   2-oxoglutarate + L-tyrosine zwitterion <=> 3-(4-hydroxyphenyl)pyruvate + L-glutamate  (intracellular)
   Genes: XFLM_00390 or XFLM_05365
   KEGG R00734

2. Prephenate:NAD+ oxidoreductase(decarboxylating) (MNXR4402_i), EC 1.3.1.12, 1.3.1.43, 1.3.1.52
   prephenate + NAD(+) <=> NADH(2-) + CO(2) + 3-(4-hydroxyphenyl)pyruvate  (intracellular)
   Genes: XFLM_00965
   KEGG R01728

Genes: XFLM_00390, XFLM_05365, XFLM_00965